A KEGG organism pathway
Organism: Nocardioides sp. S5-5
The steps and any description are KEGG's general ones. This genome's genes are matched to them by orthology.
Only part of this genome's gene assignments is listed here.

Reactions
Iminoaspartate => Quinolinate. Quinolinate + 2 H2O + Orthophosphate <=> Iminoaspartate + Glycerone phosphate (R04292, EC 2.5.1.72). Catalysed by quinolinate synthase: nadA (ACUP6Y_14170).

Name of this pathway: Nicotinate and nicotinamide metabolism - Nocardioides sp. S5-5
KEGG pathway nocs00760
Class: Metabolism > Metabolism of cofactors and vitamins
